fatty acid biosynthesis initiation I in an organism or community that the file does not name
Subsystem of filtered-Reactions.tbl (DriesClose/Validation-PaRMMoSaHN), a genome-scale metabolic model of an organism or community that the file does not name. It holds 12 reactions and 6 genes.

reaction | equation | compartment | EC | gene rule | PMID
Acetyl-CoA carbon-dioxide ligase | Acetyl-CoA + carboxybiotin → Malonyl-CoA + BIOT | cytosol | 2.1.3.15 | BCPNCO_18215 | -
Malonyl-CoA:[acyl-carrier-protein] S-malonyltransferase | Malonyl-CoA + ACP → CoA + Malonyl-acyl-carrierprotein- | cytosol | 2.3.1.39 | BCPNCO_18245 | -
Octanoyl-[acyl-carrier protein]:malonyl-[acyl-carrier-protein] C-acyltransferase (decarboxylating) | H+ + Octanoyl-ACP + Malonyl-acyl-carrierprotein- → CO2 + 3-oxodecanoyl-acp + ACP | cytosol | 2.3.1.179, 2.3.1.41 | BCPNCO_10345 or BCPNCO_18235 or BCPNCO_18245 or BCPNCO_18260 or BCPNCO_19560 | -
acetyl-CoA:[acyl-carrier-protein] S-acetyltransferase | Acetyl-CoA + ACP ⇌ CoA + Acetyl-ACP | cytosol | 2.3.1.180 | BCPNCO_18245 or BCPNCO_18260 | -
Acyl-[acyl-carrier-protein]:malonyl-[acyl-carrier-protein] C-acyltransferase (decarboxylating) | H+ + Malonyl-acyl-carrierprotein- + Acetyl-ACP → CO2 + Acetoacetyl-ACP + ACP | cytosol | 2.3.1.179, 2.3.1.41 | BCPNCO_10345 or BCPNCO_18235 or BCPNCO_18245 or BCPNCO_18260 or BCPNCO_19560 | -
Tetradecanoyl-[acyl-carrier protein]:malonyl-[acyl-carrier-protein] C-acyltransferase (decarboxylating) | H+ + Myristoyl-ACP + Malonyl-acyl-carrierprotein- → CO2 + 3-oxohexadecanoyl-acp + ACP | cytosol | 2.3.1.179, 2.3.1.41 | BCPNCO_10345 or BCPNCO_18235 or BCPNCO_18245 or BCPNCO_18260 or BCPNCO_19560 | -
dodecanoyl-[acyl-carrier-protein]:malonyl-[acyl-carrier-protein] C-acyltransferase (decarboxylating) | H+ + Dodecanoyl-ACP + Malonyl-acyl-carrierprotein- → CO2 + 3-oxotetradecanoyl-acp + ACP | cytosol | 2.3.1.179, 2.3.1.41 | BCPNCO_10345 or BCPNCO_18235 or BCPNCO_18245 or BCPNCO_18260 or BCPNCO_19560 | -
butyryl-[acyl-carrier protein]:malonyl-[acyl-carrier-protein] C-acyltransferase (decarboxylating) | H+ + Butyryl-ACP + Malonyl-acyl-carrierprotein- → CO2 + 3-Oxohexanoyl-[acp] + ACP | cytosol | 2.3.1.179, 2.3.1.41 | BCPNCO_10345 or BCPNCO_18235 or BCPNCO_18245 or BCPNCO_18260 or BCPNCO_19560 | -
Decanoyl-[acyl-carrier protein]:malonyl-[acyl-carrier-protein] C-acyltransferase (decarboxylating) | H+ + Decanoyl-ACP + Malonyl-acyl-carrierprotein- → CO2 + 3-oxododecanoyl-acp + ACP | cytosol | 2.3.1.179, 2.3.1.41 | BCPNCO_10345 or BCPNCO_18235 or BCPNCO_18245 or BCPNCO_18260 or BCPNCO_19560 | -
hexanoyl-[acyl-carrier protein]:malonyl-[acyl-carrier-protein] C-acyltransferase (decarboxylating) | H+ + Hexanoyl-ACP + Malonyl-acyl-carrierprotein- → CO2 + 3-oxooctanoyl-acp + ACP | cytosol | 2.3.1.179, 2.3.1.41 | BCPNCO_10345 or BCPNCO_18235 or BCPNCO_18245 or BCPNCO_18260 or BCPNCO_19560 | -
beta-ketoacyl-ACP synthase (2) | H+ + Acetyl-CoA + Malonyl-acyl-carrierprotein- → CO2 + CoA + Acetoacetyl-ACP | cytosol | 2.3.1.180 | BCPNCO_18260 | -
Acetyl-CoA:carbon-dioxide ligase (ADP-forming) | Acetyl-CoA + Carboxybiotin-carboxyl-carrier protein → Malonyl-CoA + Holo-[carboxylase] | cytosol | 2.1.3.15 | BCPNCO_18215 | -